Path2Models BMID000000141437: Taurine and hypotaurine metabolism
Organism: Arcobacter butzleri ED-1
3 reactions and 8 genes.
The model assigns no subsystems; reactions are grouped by the KEGG pathway of their KEGG reaction, so a group may be only a fragment of its pathway. Arrows are two-way because the pipeline did not curate directions.

reaction | equation | compartment | EC | gene rule | PMID
MNXR4502_i: acetyl-CoA:phosphate acetyltransferase | CoA + acetyl phosphate(2-) <=> acetyl-CoA(4-) + phosphate | intracellular | 2.3.1.8 | ABED_0468 | -
MNXR390_i: ATP:acetate phosphotransferase | acetyl phosphate(2-) + ADP <=> acetate + ATP | intracellular | 2.7.2.1, 2.7.2.15 | ABED_0467 or ABED_0469 or ABED_0471 | -
MNXR32818_i: L-glutamate:NAD+ oxidoreductase (deaminating) | H2O + NAD(+) + L-glutamate <=> H(+) + NADH(2-) + NH4(+) + 2-oxoglutarate | intracellular | 1.4.1.2, 1.4.1.3, 1.4.1.4 | ABED_0270 or ABED_0873 or ABED_1659 or ABED_1660 | -

Genes: ABED_0468, ABED_0467, ABED_0469, ABED_0471, ABED_0270, ABED_0873, ABED_1659, ABED_1660